GCA_029023785.1 (dienerlab/2026_strain_course): nitrate reduction X (dissimilatory, periplasmic)
Organism: an organism or community that the file does not name
7 reactions and 1 gene.

reaction | equation | compartment | EC | gene rule | PMID
rxn05739_c0: glycerol-3-phosphate dehydrogenase (menaquinone 7) | Glycerol-3-phosphate + Menaquinone 7 => Glycerone-phosphate + mql7 | cytosol | 1.1.5.3 | CP118955_1_324 | -
rxn08556_c0: sn-glycerol 3-phosphate:ubiquinone-8 oxidoreductase | Glycerol-3-phosphate + Ubiquinone-8 => Glycerone-phosphate + Ubiquinol-8 | cytosol | 1.1.5.3 | CP118955_1_324 | -
rxn08557_c0: glycerol-3-phosphate dehydrogenase (menaquinone-8) | Glycerol-3-phosphate + Menaquinone 8 => Glycerone-phosphate + Menaquinol 8 | cytosol | 1.1.5.3 | CP118955_1_324 | -
rxn08558_c0: anaerobic glycerol-3-phosphate dehydrogenase | Glycerol-3-phosphate + 2-Demethylmenaquinone 8 => Glycerone-phosphate + 2-Demethylmenaquinol 8 | cytosol | 1.1.5.3 | CP118955_1_324 | -
rxn13709_c0: glycerol-3-phosphate dehydrogenase (methylmenaquinone 7) | Glycerol-3-phosphate + methylmenaquinone 7 => Glycerone-phosphate + methymenaquinol 7 | cytosol | 1.1.5.3 | CP118955_1_324 | -
rxn14017_c0: sn-glycerol 3-phosphate:ubiquinone oxidoreductase | Glycerol-3-phosphate + Q => Glycerone-phosphate + QH2 | cytosol | 1.1.5.3 | CP118955_1_324 | -
rxn14229_c0: sn-glycerol 3-phosphate:quinone oxidoreductase | Glycerol-3-phosphate + Chinone => Glycerone-phosphate + Quinol | cytosol | 1.1.5.3 | CP118955_1_324 | -